Pathway: Fatty acid degradation - Yersinia pestis A1122
KEGG pathway ypt00071
Organism: Yersinia pestis A1122 (Prokaryotes > Bacteria > Enterobacteria > Yersinia)
Projected from a reference pathway through KEGG orthologs, so not all of it need apply to this organism.
Class: Metabolism > Lipid metabolism

beta-Oxidation (module M00087, complete in this genome):
1. Palmitoyl-CoA => trans-Hexadec-2-enoyl-CoA. Palmitoyl-CoA + FAD <=> trans-Hexadec-2-enoyl-CoA + FADH2 (R01279, EC 1.3.99.-). Catalysed by acyl-CoA dehydrogenase: fadE (A1122_09765).
2. trans-Hexadec-2-enoyl-CoA <=> (S)-3-Hydroxyhexadecanoyl-CoA. (S)-3-Hydroxyhexadecanoyl-CoA <=> trans-Hexadec-2-enoyl-CoA + H2O (R04738, EC 4.2.1.17). Catalysed by 3-hydroxyacyl-CoA dehydrogenase / enoyl-CoA hydratase / 3-hydroxybutyryl-CoA epimerase: fadJ (A1122_12310); 3-hydroxyacyl-CoA dehydrogenase / enoyl-CoA hydratase / 3-hydroxybutyryl-CoA epimerase / enoyl-CoA isomerase: fadB (A1122_07015).
3. (S)-3-Hydroxyhexadecanoyl-CoA <=> 3-Oxopalmitoyl-CoA. (S)-3-Hydroxyhexadecanoyl-CoA + NAD+ <=> 3-Oxopalmitoyl-CoA + NADH + H+ (R04737, EC 1.1.1.35). Catalysed by 3-hydroxyacyl-CoA dehydrogenase / enoyl-CoA hydratase / 3-hydroxybutyryl-CoA epimerase: fadJ; 3-hydroxyacyl-CoA dehydrogenase / enoyl-CoA hydratase / 3-hydroxybutyryl-CoA epimerase / enoyl-CoA isomerase: fadB.
4. 3-Oxopalmitoyl-CoA <=> Tetradecanoyl-CoA + Acetyl-CoA. Tetradecanoyl-CoA + Acetyl-CoA <=> CoA + 3-Oxopalmitoyl-CoA (R03991, EC 2.3.1.16). Catalysed by acetyl-CoA acyltransferase: fadA (A1122_07010), fadI (A1122_12315).
5. Tetradecanoyl-CoA => trans-Tetradec-2-enoyl-CoA. Tetradecanoyl-CoA + FAD <=> trans-Tetradec-2-enoyl-CoA + FADH2 (R03990, EC 1.3.99.-). Catalysed by acyl-CoA dehydrogenase: fadE.
6. trans-Tetradec-2-enoyl-CoA <=> (S)-3-Hydroxytetradecanoyl-CoA. (S)-3-Hydroxytetradecanoyl-CoA <=> trans-Tetradec-2-enoyl-CoA + H2O (R04740, EC 4.2.1.17). Catalysed by 3-hydroxyacyl-CoA dehydrogenase / enoyl-CoA hydratase / 3-hydroxybutyryl-CoA epimerase: fadJ; 3-hydroxyacyl-CoA dehydrogenase / enoyl-CoA hydratase / 3-hydroxybutyryl-CoA epimerase / enoyl-CoA isomerase: fadB.
7. (S)-3-Hydroxytetradecanoyl-CoA <=> 3-Oxotetradecanoyl-CoA. (S)-3-Hydroxytetradecanoyl-CoA + NAD+ <=> 3-Oxotetradecanoyl-CoA + NADH (R04739, EC 1.1.1.35). Catalysed by 3-hydroxyacyl-CoA dehydrogenase / enoyl-CoA hydratase / 3-hydroxybutyryl-CoA epimerase: fadJ; 3-hydroxyacyl-CoA dehydrogenase / enoyl-CoA hydratase / 3-hydroxybutyryl-CoA epimerase / enoyl-CoA isomerase: fadB.
8. 3-Oxotetradecanoyl-CoA <=> Lauroyl-CoA + Acetyl-CoA. Lauroyl-CoA + Acetyl-CoA <=> CoA + 3-Oxotetradecanoyl-CoA (R03858, EC 2.3.1.16). Catalysed by acetyl-CoA acyltransferase: fadA, fadI.
9. Lauroyl-CoA => 2-trans-Dodecenoyl-CoA. Lauroyl-CoA + FAD <=> 2-trans-Dodecenoyl-CoA + FADH2 (R03857, EC 1.3.99.-). Catalysed by acyl-CoA dehydrogenase: fadE.
10. 2-trans-Dodecenoyl-CoA <=> (S)-3-Hydroxydodecanoyl-CoA. (S)-3-Hydroxydodecanoyl-CoA <=> 2-trans-Dodecenoyl-CoA + H2O (R04170, EC 4.2.1.17). Catalysed by 3-hydroxyacyl-CoA dehydrogenase / enoyl-CoA hydratase / 3-hydroxybutyryl-CoA epimerase: fadJ; 3-hydroxyacyl-CoA dehydrogenase / enoyl-CoA hydratase / 3-hydroxybutyryl-CoA epimerase / enoyl-CoA isomerase: fadB.
11. (S)-3-Hydroxydodecanoyl-CoA <=> 3-Oxododecanoyl-CoA. (S)-3-Hydroxydodecanoyl-CoA + NAD+ <=> 3-Oxododecanoyl-CoA + NADH + H+ (R04741, EC 1.1.1.35). Catalysed by 3-hydroxyacyl-CoA dehydrogenase / enoyl-CoA hydratase / 3-hydroxybutyryl-CoA epimerase: fadJ; 3-hydroxyacyl-CoA dehydrogenase / enoyl-CoA hydratase / 3-hydroxybutyryl-CoA epimerase / enoyl-CoA isomerase: fadB.
12. 3-Oxododecanoyl-CoA <=> Decanoyl-CoA + Acetyl-CoA. Decanoyl-CoA + Acetyl-CoA <=> CoA + 3-Oxododecanoyl-CoA (R04742, EC 2.3.1.16). Catalysed by acetyl-CoA acyltransferase: fadA, fadI.
13. Decanoyl-CoA => trans-Dec-2-enoyl-CoA. Decanoyl-CoA + FAD <=> trans-Dec-2-enoyl-CoA + FADH2 (R04754, EC 1.3.99.-). Catalysed by acyl-CoA dehydrogenase: fadE.
14. trans-Dec-2-enoyl-CoA <=> (S)-Hydroxydecanoyl-CoA. (S)-Hydroxydecanoyl-CoA <=> trans-Dec-2-enoyl-CoA + H2O (R04744, EC 4.2.1.17). Catalysed by 3-hydroxyacyl-CoA dehydrogenase / enoyl-CoA hydratase / 3-hydroxybutyryl-CoA epimerase: fadJ; 3-hydroxyacyl-CoA dehydrogenase / enoyl-CoA hydratase / 3-hydroxybutyryl-CoA epimerase / enoyl-CoA isomerase: fadB.
15. (S)-Hydroxydecanoyl-CoA <=> 3-Oxodecanoyl-CoA. Reaction R04743. No gene is listed for this step.
16. 3-Oxodecanoyl-CoA <=> Octanoyl-CoA + Acetyl-CoA. Octanoyl-CoA + Acetyl-CoA <=> CoA + 3-Oxodecanoyl-CoA (R03778, EC 2.3.1.16). Catalysed by acetyl-CoA acyltransferase: fadA, fadI.
17. Octanoyl-CoA => trans-Oct-2-enoyl-CoA. Octanoyl-CoA + FAD <=> trans-Oct-2-enoyl-CoA + FADH2 (R03777, EC 1.3.99.-). Catalysed by acyl-CoA dehydrogenase: fadE.
18. trans-Oct-2-enoyl-CoA <=> (S)-3-Hydroxyoctanoyl-CoA. (S)-3-Hydroxyoctanoyl-CoA <=> trans-Oct-2-enoyl-CoA + H2O (R04746, EC 4.2.1.17). Catalysed by 3-hydroxyacyl-CoA dehydrogenase / enoyl-CoA hydratase / 3-hydroxybutyryl-CoA epimerase: fadJ; 3-hydroxyacyl-CoA dehydrogenase / enoyl-CoA hydratase / 3-hydroxybutyryl-CoA epimerase / enoyl-CoA isomerase: fadB.
19. (S)-3-Hydroxyoctanoyl-CoA <=> 3-Oxooctanoyl-CoA. (S)-3-Hydroxyoctanoyl-CoA + NAD+ <=> 3-Oxooctanoyl-CoA + NADH + H+ (R04745, EC 1.1.1.35). Catalysed by 3-hydroxyacyl-CoA dehydrogenase / enoyl-CoA hydratase / 3-hydroxybutyryl-CoA epimerase: fadJ; 3-hydroxyacyl-CoA dehydrogenase / enoyl-CoA hydratase / 3-hydroxybutyryl-CoA epimerase / enoyl-CoA isomerase: fadB.
20. 3-Oxooctanoyl-CoA <=> Hexanoyl-CoA + Acetyl-CoA. Hexanoyl-CoA + Acetyl-CoA <=> CoA + 3-Oxooctanoyl-CoA (R04747, EC 2.3.1.16). Catalysed by acetyl-CoA acyltransferase: fadA, fadI.
21. Hexanoyl-CoA => trans-Hex-2-enoyl-CoA. Hexanoyl-CoA + FAD <=> trans-Hex-2-enoyl-CoA + FADH2 (R04751, EC 1.3.99.-). Catalysed by acyl-CoA dehydrogenase: fadE.
22. trans-Hex-2-enoyl-CoA <=> (S)-Hydroxyhexanoyl-CoA. (S)-Hydroxyhexanoyl-CoA <=> trans-Hex-2-enoyl-CoA + H2O (R04749, EC 4.2.1.17). Catalysed by 3-hydroxyacyl-CoA dehydrogenase / enoyl-CoA hydratase / 3-hydroxybutyryl-CoA epimerase: fadJ; 3-hydroxyacyl-CoA dehydrogenase / enoyl-CoA hydratase / 3-hydroxybutyryl-CoA epimerase / enoyl-CoA isomerase: fadB.
23. (S)-Hydroxyhexanoyl-CoA <=> 3-Oxohexanoyl-CoA. (S)-Hydroxyhexanoyl-CoA + NAD+ <=> 3-Oxohexanoyl-CoA + NADH + H+ (R04748, EC 1.1.1.35). Catalysed by 3-hydroxyacyl-CoA dehydrogenase / enoyl-CoA hydratase / 3-hydroxybutyryl-CoA epimerase: fadJ; 3-hydroxyacyl-CoA dehydrogenase / enoyl-CoA hydratase / 3-hydroxybutyryl-CoA epimerase / enoyl-CoA isomerase: fadB.
24. 3-Oxohexanoyl-CoA <=> Butanoyl-CoA + Acetyl-CoA. Acetyl-CoA + Butanoyl-CoA <=> CoA + 3-Oxohexanoyl-CoA (R01177, EC 2.3.1.16). Catalysed by acetyl-CoA acyltransferase: fadA, fadI.
25. Butanoyl-CoA => Crotonoyl-CoA. Butanoyl-CoA + FAD <=> FADH2 + Crotonoyl-CoA (R01175, EC 1.3.99.-). Catalysed by acyl-CoA dehydrogenase: fadE.
26. Crotonoyl-CoA <=> (S)-3-Hydroxybutanoyl-CoA. (S)-3-Hydroxybutanoyl-CoA <=> Crotonoyl-CoA + H2O (R03026, EC 4.2.1.17). Catalysed by 3-hydroxyacyl-CoA dehydrogenase / enoyl-CoA hydratase / 3-hydroxybutyryl-CoA epimerase: fadJ; 3-hydroxyacyl-CoA dehydrogenase / enoyl-CoA hydratase / 3-hydroxybutyryl-CoA epimerase / enoyl-CoA isomerase: fadB.
27. (S)-3-Hydroxybutanoyl-CoA <=> Acetoacetyl-CoA. (S)-3-Hydroxybutanoyl-CoA + NAD+ <=> Acetoacetyl-CoA + NADH + H+ (R01975, EC 1.1.1.35). Catalysed by 3-hydroxyacyl-CoA dehydrogenase / enoyl-CoA hydratase / 3-hydroxybutyryl-CoA epimerase: fadJ; 3-hydroxyacyl-CoA dehydrogenase / enoyl-CoA hydratase / 3-hydroxybutyryl-CoA epimerase / enoyl-CoA isomerase: fadB.
28. Acetoacetyl-CoA <=> Acetyl-CoA. 2 Acetyl-CoA <=> CoA + Acetoacetyl-CoA (R00238, EC 2.3.1.16). Catalysed by acetyl-CoA acyltransferase: fadA, fadI.

Further reactions:
Hexadecanoic acid <=> Palmitoyl-CoA. ATP + Hexadecanoic acid + CoA <=> AMP + Palmitoyl-CoA + Diphosphate (R01280, EC 6.2.1.3). Catalysed by long-chain-fatty-acid---CoA ligase: A1122_02385, A1122_15770.
(S)-3-Hydroxybutanoyl-CoA <=> (R)-3-Hydroxybutanoyl-CoA (R03276, EC 5.1.2.3). Catalysed by 3-hydroxyacyl-CoA dehydrogenase / enoyl-CoA hydratase / 3-hydroxybutyryl-CoA epimerase: fadJ; 3-hydroxyacyl-CoA dehydrogenase / enoyl-CoA hydratase / 3-hydroxybutyryl-CoA epimerase / enoyl-CoA isomerase: fadB.
Acyl-carrier protein + Long-chain fatty acid <=> Long-chain acyl-[acyl-carrier protein]. ATP + Long-chain fatty acid + Acyl-carrier protein <=> AMP + Diphosphate + Long-chain acyl-[acyl-carrier protein] (R01406, EC 6.2.1.20). Catalysed by acyl-[acyl-carrier-protein]-phospholipid O-acyltransferase / long-chain-fatty-acid--[acyl-carrier-protein] ligase: A1122_01075.
cis,cis-3,6-Dodecadienoyl-CoA <=> trans,cis-Lauro-2,6-dienoyl-CoA (R04756, EC 5.3.3.8). Catalysed by 3-hydroxyacyl-CoA dehydrogenase / enoyl-CoA hydratase / 3-hydroxybutyryl-CoA epimerase / enoyl-CoA isomerase: fadB.
Primary alcohol <=> Aldehyde. Primary alcohol + NAD+ <=> Aldehyde + NADH + H+ (R00623, EC 1.1.1.1). Catalysed by S-(hydroxymethyl)glutathione dehydrogenase / alcohol dehydrogenase: alcohol dehydrogenase class III (A1122_18405); acetaldehyde dehydrogenase / alcohol dehydrogenase: A1122_15255.

Modules complete in this genome:
beta-Oxidation, acyl-CoA synthesis (M00086)
beta-Oxidation (M00087)
